Path2Models BMID000000142263: Galactose metabolism
Organism: Streptococcus pneumoniae (strain ST556)
30 reactions and 33 genes.
The model assigns no subsystems; reactions are grouped by the KEGG pathway of their KEGG reaction, so a group may be only a fragment of its pathway. Arrows are two-way because the pipeline did not curate directions.

1. alpha-D-Glucose 1-phosphate 1,6-phosphomutase, EC 5.4.2.10, 5.4.2.2, 5.4.2.5, 5.4.2.6, 5.4.2.8
   alpha-D-glucose 6-phosphate(2-) ⇌ alpha-D-glucose 1-phosphate(2-)  (intracellular)
   Genes: MYY_1427

2. UTP:alpha-D-glucose-1-phosphate uridylyltransferase, EC 2.7.7.9
   H(+) + diphosphate(3-) + UDP-D-glucose(2-) ⇌ H(+) + UTP (3-) + alpha-D-glucose 1-phosphate(2-)  (intracellular)
   Genes: MYY_2011

3. UDP-glucose:alpha-D-galactose-1-phosphate uridylyltransferase, EC 2.7.7.12
   alpha-D-galactose 1-phosphate(2-) + UDP-D-glucose(2-) ⇌ alpha-D-glucose 1-phosphate(2-) + UDP-alpha-D-galactose  (intracellular)
   Genes: MYY_1728 or MYY_1747

4. UDP-glucose 4-epimerase, EC 5.1.3.2
   UDP-D-glucose(2-) ⇌ UDP-alpha-D-galactose  (intracellular)
   Genes: MYY_1537 or MYY_1727 or MYY_1762

5. UTP:alpha-D-galactose-1-phosphate uridylyltransferase, EC 2.7.7.10
   H(+) + diphosphate(3-) + UDP-alpha-D-galactose ⇌ H(+) + UTP (3-) + alpha-D-galactose 1-phosphate(2-)  (intracellular)
   Genes: MYY_1728 or MYY_1747

6. ATP:D-galactose 1-phosphotransferase, EC 2.7.1.6
   H(+) + alpha-D-galactose 1-phosphate(2-) + ADP ⇌ ATP + D-galactopyranose  (intracellular)
   Genes: MYY_1748

7. R03634, EC 3.2.1.22
   raffinose + D-galactopyranose ⇌ stachyose + H2O  (intracellular)
   Genes: MYY_1796

8. Stachyose fructohydrolase, EC 3.2.1.26
   stachyose + H2O ⇌ beta-D-fructofuranose + manninotriose  (intracellular)
   Genes: MYY_1643 or MYY_1698

9. R05549, EC 3.2.1.22
   melibiose + D-galactopyranose ⇌ manninotriose + H2O  (intracellular)
   Genes: MYY_1796

10. Raffinose fructohydrolase, EC 3.2.1.26
   H2O + raffinose ⇌ melibiose + beta-D-fructofuranose  (intracellular)
   Genes: MYY_1643 or MYY_1698

11. melibiose galactohydrolase, EC 3.2.1.20, 3.2.1.22
   melibiose + H2O ⇌ D-glucopyranose + D-galactopyranose  (intracellular)
   Genes: MYY_1796

12. Raffinose galactohydrolase, EC 3.2.1.22
   H2O + raffinose ⇌ sucrose + D-galactopyranose  (intracellular)
   Genes: MYY_1796

13. Galactosylglycerol galactohydrolase, EC 3.2.1.22
   H2O + 3-beta-D-galactosyl-sn-glycerol ⇌ alditol + D-galactopyranose  (intracellular)
   Genes: MYY_1796

14. Epimelibiose galactohydrolase, EC 3.2.1.22
   H2O + Epimelibiose ⇌ D-mannopyranose + D-galactopyranose  (intracellular)
   Genes: MYY_1796

15. Melibiitol galactohydrolase, EC 3.2.1.22
   H2O + 1-O-β-D-glucopyranosyl-D-mannitol ⇌ D-glucitol + D-galactopyranose  (intracellular)
   Genes: MYY_1796

16. 3-O-alpha-D-Galactosyl-1D-myo-inositol galactohydrolase, EC 3.2.1.22
   H2O + alpha-D-galactosyl-(1->3)-1D-myo-inositol ⇌ myo-inositol + D-galactopyranose  (intracellular)
   Genes: MYY_1796

17. Galactan galactohydrolase, EC 3.2.1.23
   H2O + galactan ⇌ galactan + D-galactopyranose  (intracellular)
   Genes: MYY_0134

18. UTP:D-Tagatose 6-phosphate 1-phosphotransferase, EC 2.7.1.11
   2 H(+) + D-tagatose 1,6-bisphosphate + UDP ⇌ UTP (3-) + D-tagatofuranose 6-phosphate(2-)  (intracellular)
   Genes: MYY_1301 or MYY_1044

19. ATP:D-tagatose-6-phosphate 1-phosphotransferase, EC 2.7.1.11, 2.7.1.144, 2.7.1.145, 2.7.1.56
   H(+) + D-tagatose 1,6-bisphosphate + ADP ⇌ ATP + D-tagatofuranose 6-phosphate(2-)  (intracellular)
   Genes: MYY_1044 or MYY_1301

20. CTP:D-Tagatose 6-phosphate 1-phosphotransferase, EC 2.7.1.11
   2 H(+) + D-tagatose 1,6-bisphosphate + CDP ⇌ CTP(3-) + D-tagatofuranose 6-phosphate(2-)  (intracellular)
   Genes: MYY_1301 or MYY_1044

21. ITP:D-Tagatose 6-phosphate 1-phosphotransferase, EC 2.7.1.11
   2 H(+) + D-tagatose 1,6-bisphosphate + IDP ⇌ ITP(3-) + D-tagatofuranose 6-phosphate(2-)  (intracellular)
   Genes: MYY_1301 or MYY_1044

22. D-Galactose 6-phosphate ketol-isomerase, EC 5.3.1.26
   D-tagatofuranose 6-phosphate(2-) ⇌ D-galactose 6-phosphate  (intracellular)
   Genes: MYY_1042 or MYY_1043

23. Lactose 6-phosphate 6-phosphogalactohydrolase, EC 3.2.1.85
   H2O + lactose 6-phosphate ⇌ beta-D-glucose + D-galactose 6-phosphate  (intracellular)
   Genes: MYY_0547 or MYY_1049

24. ATP:alpha-D-glucose 6-phosphotransferase, EC 2.7.1.1, 2.7.1.2
   H(+) + alpha-D-glucose 6-phosphate(2-) + ADP ⇌ ATP + alpha-D-glucose  (intracellular)
   Genes: MYY_0713

25. alpha-D-Glucose 6-phosphate phosphohydrolase, EC 3.1.3.9
   H2O + alpha-D-glucose 6-phosphate(2-) ⇌ phosphate + alpha-D-glucose  (intracellular)
   Genes: MYY_0713

26. Protein-N(pai)-phosphohistidine:sugar N(pai)-phosphotransferase, EC 2.7.1.69
   2 H(+) + galactitol 1-phosphate + Protein histidine ⇌ galactitol + Protein N(pi)-phospho-L-histidine  (intracellular)
   Genes: MYY_0689 or MYY_0690 or MYY_0691 or MYY_1037 or MYY_1038

27. Protein-N(pai)-phosphohistidine:sugar N(pai)-phosphotransferase, EC 2.7.1.69
   2 H(+) + lactose 6-phosphate + Protein histidine ⇌ lactose + Protein N(pi)-phospho-L-histidine  (intracellular)
   Genes: MYY_0546 or MYY_0548 or MYY_1047 or MYY_1048

28. Protein-N(pai)-phosphohistidine:N-Acetyl-D-galactosamine N(pai)-phosphotransferase, EC 2.7.1.69
   2 H(+) + Protein histidine + N-acetyl-D-galactosamine 6-phosphate ⇌ N-acetyl-D-galactosamine + Protein N(pi)-phospho-L-histidine  (intracellular)
   Genes: MYY_0403 or MYY_0405 or MYY_0406 or MYY_0407

29. Protein-N(pai)-phosphohistidine:D-Galactosamine N(pai)-phosphotransferase, EC 2.7.1.69
   2 H(+) + D-galactosamine 6-phosphate + Protein histidine ⇌ Protein N(pi)-phospho-L-histidine + D-Chondrosamine  (intracellular)
   Genes: MYY_0403

30. D-tagatose 1,6-bisphosphate D-glyceraldehyde-3-phosphate-lyase (glycerone-phosphate-forming), EC 4.1.2.40
   D-tagatose 1,6-bisphosphate ⇌ D-glyceraldehyde 3-phosphate + glycerone phosphate  (intracellular)
   Genes: MYY_1045